Starch and sucrose metabolism in Gluconacetobacter diazotrophicus (strain ATCC 49037 / DSM 5601 / PAl5)
Subsystem of Path2Models BMID000000142599, a genome-scale metabolic model of Gluconacetobacter diazotrophicus (strain ATCC 49037 / DSM 5601 / PAl5). It holds 26 reactions and 32 genes.
The model assigns no subsystems; reactions are grouped by the KEGG pathway of their KEGG reaction, so a group may be only a fragment of its pathway. Arrows are two-way because the pipeline did not curate directions.

1. alpha-D-Glucose 6-phosphate ketol-isomerase (MNXR35757_i), EC 5.3.1.9
   beta-D-fructofuranose 6-phosphate(2-) <=> alpha-D-glucose 6-phosphate(2-)  (intracellular)
   Genes: GDIA_RS11850

2. alpha-D-Glucose 1-phosphate 1,6-phosphomutase (MNXR34277_i), EC 5.4.2.10, 5.4.2.2, 5.4.2.5, 5.4.2.6, 5.4.2.8
   alpha-D-glucose 6-phosphate(2-) <=> alpha-D-glucose 1-phosphate(2-)  (intracellular)
   Genes: pgm or MetaCyc_GJPS_3191_MONOMER

3. UTP:alpha-D-glucose-1-phosphate uridylyltransferase (MNXR37123_i), EC 2.7.7.9
   H(+) + diphosphate(3-) + UDP-D-glucose(2-) <=> H(+) + UTP (3-) + alpha-D-glucose 1-phosphate(2-)  (intracellular)
   Genes: galU or MetaCyc_GJPS_636_MONOMER or MetaCyc_GJPS_1935_MONOMER

4. UDP-glucose glucophosphohydrolase (MNXR39729_i), EC 3.6.1.45, 3.6.1.8, 3.6.1.9
   H2O + UDP-D-glucose(2-) <=> 2 H(+) + UMP(2-) + alpha-D-glucose 1-phosphate(2-)  (intracellular)
   Genes: mazG

5. ATP:alpha-D-glucose-1-phosphate adenylyltransferase (MNXR33815_i), EC 2.7.7.27
   H(+) + ATP + alpha-D-glucose 1-phosphate(2-) <=> diphosphate(3-) + ADP-D-glucose  (intracellular)

6. ADP-glucose:1,4-alpha-D-glucan 4-alpha-D-glucosyltransferase (MNXR59368_i), EC 2.4.1.21
   linear maltodextrin + ADP <=> ADP-D-glucose + linear maltodextrin  (intracellular)
   Genes: glgA

7. 1,4-alpha-D-Glucan:1,4-alpha-D-glucan 6-alpha-D-(1,4-alpha-D-glucano)-transferase (MNXR59322_i), EC 2.4.1.18
   linear maltodextrin <=> starch  (intracellular)
   Genes: glgB

8. R09995 (MNXR61295_i)
   alpha,alpha-trehalose <=> starch  (intracellular)
   Genes: treY or treZ or glgX

9. 1,4-alpha-D-Glucan:1,4-alpha-D-glucan 4-alpha-D-glycosyltransferase (MNXR59801_i), EC 2.4.1.25
   maltose <=> D-glucopyranose + linear maltodextrin  (intracellular)
   Genes: malQ

10. alpha,alpha-trehalose glucohydrolase (MNXR5123_i), EC 3.2.1.28
   alpha,alpha-trehalose + H2O <=> 2 D-glucopyranose  (intracellular)
   Genes: treF

11. Sucrose:2,1-beta-D-fructan 1-beta-D-fructosyltransferase (MNXR36154_i), EC 2.4.1.10
   sucrose + Levan <=> D-glucopyranose + Levan  (intracellular)
   Genes: GDIA_RS07640

12. 2,6-beta-D-Fructan fructanohydrolase (MNXR36197_i), EC 3.2.1.65
   H2O + Levan <=> Levan  (intracellular)
   Genes: GDIA_RS07635 or GDIA_RS13160

13. ATP:alpha-D-glucose 6-phosphotransferase (MNXR14890_i), EC 2.7.1.1, 2.7.1.2
   H(+) + alpha-D-glucose 6-phosphate(2-) + ADP <=> ATP + alpha-D-glucose  (intracellular)
   Genes: glk

14. D-Glucoside glucohydrolase (MNXR59493_i), EC 3.2.1.21
   H2O + D-glucoside <=> a primary alcohol + alpha-D-glucose  (intracellular)
   Genes: GDIA_RS03115

15. maltose glucohydrolase (MNXR14508_i), EC 3.2.1.20
   maltose + H2O <=> 2 alpha-D-glucose  (intracellular)
   Genes: malQ

16. alpha-D-Glucose 6-phosphate phosphohydrolase (MNXR14892_i), EC 3.1.3.9
   H2O + alpha-D-glucose 6-phosphate(2-) <=> phosphate + alpha-D-glucose  (intracellular)
   Genes: glk

17. sucrose alpha-glucohydrolase (MNXR11052_i), EC 3.2.1.20, 3.2.1.21, 3.2.1.22, 3.2.1.26, 3.2.1.48
   sucrose + H2O <=> beta-D-fructofuranose + alpha-D-glucose  (intracellular)
   Genes: MetaCyc_GJPS_3798_MONOMER

18. ATP:D-fructose 6-phosphotransferase (MNXR35952_i), EC 2.7.1.1, 2.7.1.4
   H(+) + ADP + beta-D-fructofuranose 6-phosphate(2-) <=> beta-D-fructofuranose + ATP  (intracellular)
   Genes: GDIA_RS00465 or MetaCyc_GJPS_1898_MONOMER

19. UDPglucose:D-glucose-6-phosphate 1-alpha-D-glucosyltransferase (MNXR59394_i), EC 2.4.1.15
   H(+) + UDP + alpha,alpha-trehalose 6-phosphate(2-) <=> alpha-D-glucose 6-phosphate(2-) + UDP-D-glucose(2-)  (intracellular)
   Genes: GDIA_RS05505 or MetaCyc_GJPS_927_MONOMER

20. UDP-glucose:NAD+ 6-oxidoreductase (MNXR24865_i), EC 1.1.1.22
   H2O + UDP-D-glucose(2-) + 2 NAD(+) <=> 3 H(+) + 2 NADH(2-) + UDP-alpha-D-glucuronate(3-)  (intracellular)
   Genes: GDIA_RS03860 or GDIA_RS09335 or MetaCyc_GJPS_1158_MONOMER or MetaCyc_GJPS_2586_MONOMER

21. UDP-glucuronate 4-epimerase (MNXR5459_i), EC 5.1.3.6
   UDP-alpha-D-galacturonate <=> UDP-alpha-D-glucuronate(3-)  (intracellular)
   Genes: GDIA_RS03760

22. Trehalose-6-phosphate phosphohydrolase (MNXR5121_i), EC 3.1.3.12
   H2O + alpha,alpha-trehalose 6-phosphate(2-) <=> alpha,alpha-trehalose + phosphate  (intracellular)
   Genes: otsB or MetaCyc_GJPS_926_MONOMER

23. beta-D-Glucose 1-phosphate 1,6-phosphomutase (MNXR6562_i), EC 5.4.2.6
   beta-D-glucose 1-phosphate(2-) <=> beta-D-glucose 6-phosphate(2-)  (intracellular)

24. 1,4-beta-D-Glucan glucohydrolase (MNXR35780_i), EC 3.2.1.21
   H2O + Cellulose <=> beta-D-glucose + Cellulose  (intracellular)
   Genes: GDIA_RS03115

25. cellobiose glucohydrolase (MNXR14507_i), EC 3.2.1.21
   H2O + cellobiose <=> 2 beta-D-glucose  (intracellular)
   Genes: GDIA_RS03115

26. 1,4-(1,3;1,4)-beta-D-Glucan 4-glucanohydrolase (MNXR35779_i), EC 3.2.1.4, 3.2.1.91
   H2O + Cellulose <=> cellobiose + Cellulose  (intracellular)
   Genes: GDIA_RS03830